Purine synthesis in Staphylococcus aureus subsp aureus Mu50
Subsystem of AGORA2 Staphylococcus aureus subsp aureus Mu50, a genome-scale metabolic model of Staphylococcus aureus subsp aureus Mu50, version 2.01. It holds 11 reactions and 11 genes.

1. adenylsuccinate lyase, EC 4.3.2.2
   N6-(1,2-Dicarboxyethyl)-AMP ⇌ AMP + Fumarate  (cytosol)
   Genes: SAV_RS10450

2. adenylosuccinate lyase, EC 4.3.2.2
   (S)-2-[5-Amino-1-(5-phospho-D-ribosyl)imidazole-4-carboxamido]succinate ⇌ 5-Amino-1-(5-Phospho-D-ribosyl)imidazole-4-carboxamide + Fumarate  (cytosol)
   Genes: SAV_RS10450

3. Phosphoribosylaminoimidazolecarboxamide Formyltransferase, EC 2.1.2.3
   10-Formyltetrahydrofolate + 5-Amino-1-(5-Phospho-D-ribosyl)imidazole-4-carboxamide ⇌ 5-Formamido-1-(5-phospho-D-ribosyl)imidazole-4-carboxamide + 5,6,7,8-Tetrahydrofolate  (cytosol)
   Genes: 158878.14.1101_12.peg

4. IMP Cyclohydrolase, EC 2.1.2.3, 3.5.4.10
   H2O + IMP ⇌ 5-Formamido-1-(5-phospho-D-ribosyl)imidazole-4-carboxamide  (cytosol)
   Genes: 158878.14.1101_12.peg

5. Glutamine Phosphoribosyldiphosphate Amidotransferase, EC 2.4.2.14
   L-glutamine + H2O + 5-Phospho-alpha-D-ribose 1-diphosphate → L-glutamate + Diphosphate + 5-Phospho-beta-D-ribosylamine  (cytosol)
   Genes: 158878.14.1098.peg

6. phosphoribosylglycinamide synthetase, EC 6.3.4.13
   ATP + Glycine + 5-Phospho-beta-D-ribosylamine → ADP + N1-(5-Phospho-D-ribosyl)glycinamide + H+ + phosphate  (cytosol)
   Genes: 158878.14.1102.peg

7. phosphoribosylglycinamide formyltransferase, irreversible, EC 2.1.2.2
   10-Formyltetrahydrofolate + N1-(5-Phospho-D-ribosyl)glycinamide → N2-Formyl-N1-(5-phospho-D-ribosyl)glycinamide + H+ + 5,6,7,8-Tetrahydrofolate  (cytosol)
   Genes: 158878.14.1100_3.peg

8. Phosphoribosylformylglycinamidine Synthase, EC 6.3.5.3
   ATP + N2-Formyl-N1-(5-phospho-D-ribosyl)glycinamide + L-glutamine + H2O → ADP + 2-(Formamido)-N1-(5-phospho-D-ribosyl)acetamidine + L-glutamate + H+ + phosphate  (cytosol)
   Genes: 158878.14.1095_7.peg or 158878.14.1096_6.peg or 158878.14.1097_5.peg

9. phosphoribosylaminoimidazole synthase, EC 6.3.3.1
   ATP + 2-(Formamido)-N1-(5-phospho-D-ribosyl)acetamidine → ADP + 5-amino-1-(5-phospho-D-ribosyl)imidazole + 2 H+ + phosphate  (cytosol)
   Genes: 158878.14.1099_8.peg

10. Phosphoribosylaminoimidazole carboxylase, EC 4.1.1.21
   5-amino-1-(5-phospho-D-ribosyl)imidazole + ATP + Bicarbonate → 5-amino-1-(5-phospho-D-ribosyl)imidazole-4-carboxylate + ADP + H+ + phosphate  (cytosol)
   Genes: 158878.14.1093_15.peg

11. phosphoribosylaminoimidazolesuccinocarboxamide synthase, EC 6.3.2.6
   5-amino-1-(5-phospho-D-ribosyl)imidazole-4-carboxylate + L-aspartate + ATP → (S)-2-[5-Amino-1-(5-phospho-D-ribosyl)imidazole-4-carboxamido]succinate + ADP + H+ + phosphate  (cytosol)
   Genes: 158878.14.1094_10.peg

Genes: SAV_RS10450, 158878.14.1101_12.peg, 158878.14.1093_15.peg, 158878.14.1100_3.peg, 158878.14.1098.peg, 158878.14.1102.peg, 158878.14.1099_8.peg, 158878.14.1094_10.peg, 158878.14.1095_7.peg, 158878.14.1096_6.peg, 158878.14.1097_5.peg